Cardiolipin Biosynthesis CL(10:0/16:1(11Z)/22:0/24:0) (SMP0004656, PW005454)

Organism: Saccharomyces cerevisiae
Category: Metabolite Pathway / Metabolic

Description
The biosynthesis of cardiolipin (CL) begins in the endoplasmic reticulum. Glycerone phosphate interacts with an NADPH resulting in the release of NADP and glycerol 3-phosphate. Glycerol 3-phosphate reacts with glycerol-3-phosphate O-acyltransferase resulting in the release of 1-acyl-sn-glycerol 3-phosphate (lysophosphatidic acid or LysoPA). The resulting compound reacts with an acyl-CoA via lysophosphatidate acyltransferase, resulting in the release of a phosphatidic acid (PA or 1,2-diacyl-sn-glycerol 3-phosphate). Phosphatidic acid is transported to the mitochondrial outer membrane. Once in, it gets transported into the mitochondrial inner membrane. The phosphatidic acid reacts with cytidine triphosphate through a phosphatidate cytidyltransferase resulting in the release of a CDP-diacylglycerol (CDP-DG). The resulting compound reacts with a glycerol 3-phosphate through a CDP-diacylglycerol-glycerol-3-phosphate 3-phosphatidyltransferase resulting in the release of cytidine monophosphate and phosphatidylglycerophosphate (PGP). PGP reacts with phosphatidylglycerophosphatase GEP4 resulting in the release of phosphatidylglycerol (PG). PG reacts with a CDP-DG through a cardiolipin synthase resulting in the release of CL and cytidine monophosphate. Cardiolipin remodelling begins with the removal of an acyl chain to form 1-monolysocardiolipin (1-MLCL) via the lipase Cld1p. This is followed by the enzyme Taz1p transferring an acyl chain from a phospholipid (e.g. phosphatidylcholine) to reform cardiolipin.

Reactions
1. Hydrogen Ion + Glycerone phosphate + NADPH => NADP + Glycerol 3-phosphate
2. (2E)-Hexadecenoyl-CoA + Glycerol 3-phosphate => Coenzyme A + 1-palmitoylglycerol 3-phosphate; enzyme: Glycerol-3-phosphate O-acyltransferase (GPT2, SCT1)
3. Palmityl-CoA + 1-palmitoylglycerol 3-phosphate => Coenzyme A + PA(10:0/16:1(11Z)); enzyme: oleoyl-CoA: lysophosphatidate acyltransferase (LOA1, ALE1, TGL4, SLC1, TGL5)
4. Transport: PA(10:0/16:1(11Z)) [Endoplasmic Reticulum] => PA(10:0/16:1(11Z)) [Mitochondrial Outer Membrane]; transporter: ERMES COMPLEX (MMM1, MDM12, MDM10, MDM34)
5. Transport: PA(10:0/16:1(11Z)) [Mitochondrial Outer Membrane] => PA(10:0/16:1(11Z)) [Inner Membrane]; transporter: Ups1/Mdm35p heterodimer (UPS1, MDM35)
6. PA(10:0/16:1(11Z)) + Cytidine triphosphate + Hydrogen Ion => Pyrophosphate + CDP-DG(10:0/16:1(11Z)); enzyme: Phosphatidate cytidylyltransferase (CDS1, TAM41); EC 2.7.7.41
7. CDP-DG(10:0/16:1(11Z)) + Glycerol 3-phosphate => Cytidine monophosphate + PGP(16:0/16:0) + Hydrogen Ion; enzyme: CDP-diacylglycerol--glycerol-3-phosphate 3-phosphatidyltransferase (PGS1); EC 2.7.8.5
8. Water + PGP(16:0/16:0) => PG(16:0/16:0) + Phosphate; enzyme: Phosphatidylglycerophosphatase GEP4, mitochondrial (GEP4); EC 3.1.3.27
9. PG(16:0/16:0) + CDP-DG(22:0/24:0) => Cytidine monophosphate + CL(10:0/16:1(11Z)/22:0/24:0) + Hydrogen Ion; enzyme: Cardiolipin synthase (CMP-forming) (CRD1); EC 2.7.8.41
10. CL(10:0/16:1(11Z)/22:0/24:0) => CL(10:0/16:1(11Z)/22:0/24:0) (the change is not specified)
11. CL(10:0/16:1(11Z)/22:0/24:0) => 1-MLCL(0:0/16:0/16:0/16:0); enzyme: lipase Cldp1 (CENPK1137D_3078)
12. 1-MLCL(0:0/16:0/16:0/16:0) => 2-MLCL(16:0/16:0/16:0/0:0)
13. 2-MLCL(16:0/16:0/16:0/0:0) => 2-MLCL(16:0/16:0/16:0/0:0) (the change is not specified)
14. 2-MLCL(16:0/16:0/16:0/0:0) => CL(10:0/16:1(11Z)/22:0/24:0); enzyme: transacylase Taz1p (CENPK1137D_1833)

Proteins
Glycerol-3-phosphate O-acyltransferase 2 (GPT2, P36148); Glycerol-3-phosphate O-acyltransferase 1 (SCT1, P32784); acyl-CoA:lyso-phospholipid acyltransferase (ALE1, Q08548); Probable 1-acyl-sn-glycerol-3-phosphate acyltransferase (SLC1, P33333); Lipase 4 (TGL4, P36165); Lysophosphatidic acid:oleoyl-CoA acyltransferase 1 (LOA1, Q06508); Lipase 5 (TGL5, Q12043); CDP-diacylglycerol--glycerol-3-phosphate 3-phosphatidyltransferase (PGS1, P25578); Phosphatidate cytidylyltransferase, mitochondrial (TAM41, P53230); Phosphatidylglycerophosphatase GEP4, mitochondrial (GEP4, P38812); Protein UPS1, mitochondrial (UPS1, Q05776); Mitochondrial distribution and morphology protein 34 (MDM34, P53083); Phosphatidate cytidylyltransferase (CDS1, P38221); Mitochondrial distribution and morphology protein 35 (MDM35, O60200); Maintenance of mitochondrial morphology protein 1 (MMM1, P41800); Mitochondrial distribution and morphology protein 10 (MDM10, P18409); Mitochondrial distribution and morphology protein 12 (MDM12, Q92328); Cardiolipin synthase (CMP-forming) (CRD1, Q07560); lipase Cldp1 (CENPK1137D_3078, N1P9W4); transacylase Taz1p (CENPK1137D_1833, N1NWI7)

Metabolites
(2E)-Hexadecenoyl-CoA; 1-MLCL(0:0/16:0/16:0/16:0); 1-palmitoylglycerol 3-phosphate; 2-MLCL(16:0/16:0/16:0/0:0); CDP-DG(10:0/16:1(11Z)); CDP-DG(22:0/24:0); CL(10:0/16:1(11Z)/22:0/24:0); Coenzyme A; Cytidine monophosphate; Cytidine triphosphate; Glycerol 3-phosphate; Glycerone phosphate; Hydrogen Ion; NADP; NADPH; PA(10:0/16:1(11Z)); PG(16:0/16:0); PGP(16:0/16:0); Palmityl-CoA; Phosphate; Pyrophosphate; Water

References
PMID 8196651, PMID 7961476, PMID 15210723, PMID 7476212, PMID 8789261, PMID 9169874, PMID 11544256, PMID 8196765, PMID 24374639, PMID 7608137, PMID 1332308, PMID 8972579, PMID 8203164